L_lactis_310 (DriesClose/Validation-PaRMMoSaHN): docosahexaenoate biosynthesis III (6-desaturase, mammals)
Organism: an organism or community that the file does not name
19 reactions and 2 genes.

1. Succinyl-CoA:acetyl-CoA C-acyltransferase, EC 2.3.1.9, 2.3.1.16
   CoA + 3-Oxoadipyl-CoA -> Acetyl-CoA + Succinyl-CoA  (cytosol)
   Genes: MAHDIM_08525 or MAHDIM_10125

2. acetyl-CoA:propanoyl-CoA 2-C-acetyltransferase, EC 2.3.1.9, 2.3.1.16
   Acetyl-CoA + Propionyl-CoA <-> CoA + 2-Methylacetoacetyl-CoA  (cytosol)
   Genes: MAHDIM_08525 or MAHDIM_10125

3. butanoyl-CoA:acetyl-CoA C-butanoyltransferase, EC 2.3.1.9, 2.3.1.16
   Acetyl-CoA + Butyryl-CoA <-> CoA + 3-Oxohexanoyl-CoA  (cytosol)
   Genes: MAHDIM_08525 or MAHDIM_10125

4. Octanoyl-CoA:acetyl-CoA C-acyltransferase, EC 2.3.1.9, 2.3.1.16
   Acetyl-CoA + Octanoyl-CoA <-> CoA + 3-Oxodecanoyl-CoA  (cytosol)
   Genes: MAHDIM_08525 or MAHDIM_10125

5. myristoyl-CoA:acetylCoA C-myristoyltransferase, EC 2.3.1.9, 2.3.1.16
   Acetyl-CoA + Myristoyl-CoA <-> CoA + 3-Oxopalmitoyl-CoA  (cytosol)
   Genes: MAHDIM_08525 or MAHDIM_10125

6. Decanoyl-CoA:acetyl-CoA C-acyltransferase, EC 2.3.1.9, 2.3.1.16
   Acetyl-CoA + Decanoyl-CoA <-> CoA + 3-Oxododecanoyl-CoA  (cytosol)
   Genes: MAHDIM_08525 or MAHDIM_10125

7. Hexanoyl-CoA:acetyl-CoA C-acyltransferase, EC 2.3.1.9, 2.3.1.16
   Acetyl-CoA + Hexanoyl-CoA <-> CoA + 3-Oxooctanoyl-CoA  (cytosol)
   Genes: MAHDIM_08525 or MAHDIM_10125

8. rxn03796, EC 2.3.1.9, 2.3.1.16
   CoA + Benzoyl acetyl-CoA <-> H+ + Acetyl-CoA + Benzoyl-CoA  (cytosol)
   Genes: MAHDIM_08525 or MAHDIM_10125

9. Acyl-CoA:acetyl-CoA C-acyltransferase, EC 2.3.1.9, 2.3.1.16
   Acetyl-CoA + Acyl-CoA <-> CoA + 3-Oxoacyl-CoA  (cytosol)
   Genes: MAHDIM_08525 or MAHDIM_10125

10. Lauroyl-CoA:acetyl-CoA C-acyltransferase, EC 2.3.1.9, 2.3.1.16
   Acetyl-CoA + Lauroyl-CoA <-> CoA + 3-Oxotetradecanoyl-CoA  (cytosol)
   Genes: MAHDIM_08525 or MAHDIM_10125

11. rxn07681, EC 2.3.1.9, 2.3.1.16
   Acetyl-CoA + OPC6-CoA <-> CoA + 3-Oxo-OPC8-CoA  (cytosol)
   Genes: MAHDIM_08525 or MAHDIM_10125

12. rxn07685, EC 2.3.1.9, 2.3.1.16
   Acetyl-CoA + OPC4-CoA <-> CoA + 3-Oxo-OPC6-CoA  (cytosol)
   Genes: MAHDIM_08525 or MAHDIM_10125

13. rxn07689, EC 2.3.1.9, 2.3.1.16
   Acetyl-CoA + (+)-7-Isojasmonic acid CoA <-> CoA + 3-Oxo-OPC4-CoA  (cytosol)
   Genes: MAHDIM_08525 or MAHDIM_10125

14. rxn07727, EC 2.3.1.9, 2.3.1.16
   Acetyl-CoA + (4Z,7Z,10Z,13Z,16Z,19Z)-Docosahexaenoyl-CoA <-> CoA + (6Z,9Z,12Z,15Z,18Z,21Z)-3-Oxotetracosahexa-6,9,12,15,18,21-enoyl-CoA  (cytosol)
   Genes: MAHDIM_08525 or MAHDIM_10125

15. rxn07743, EC 2.3.1.9, 2.3.1.16
   Acetyl-CoA + (4Z,7Z,10Z,13Z,16Z)-Docosapentaenoyl-CoA <-> CoA + (6Z,9Z,12Z,15Z,18Z)-3-Oxotetracosapenta-6,9,12,15,18-enoyl-CoA  (cytosol)
   Genes: MAHDIM_08525 or MAHDIM_10125

16. 7-methyl-3-oxo-6-octenoyl-CoA:acetyl-CoA C-acyltransferase, EC 2.3.1.9, 2.3.1.16
   CoA + 7-Methyl-3-oxo-6-octenoyl-CoA <-> Acetyl-CoA + 5-Methylhex-4-enoyl-CoA  (cytosol)
   Genes: MAHDIM_08525 or MAHDIM_10125

17. 3-methylcrotonyl-CoA:acetyl-CoA C-acyltransferase, EC 2.3.1.9, 2.3.1.16
   CoA + 5-Methyl-3-oxo-4-hexenoyl-CoA <-> H+ + Acetyl-CoA + Dimethylacryloyl-CoA  (cytosol)
   Genes: MAHDIM_08525 or MAHDIM_10125

18. acetyl-CoA C-acyltransferase, putative / 3-ketoacyl-CoA thiolase, putative, EC 2.3.1.9, 2.3.1.16
   CoA + 3alpha,7alpha-Dihydroxy-5beta-24-oxocholestanoyl-CoA -> Propionyl-CoA + Chenodeoxyglycocholoyl-CoA  (cytosol)
   Genes: MAHDIM_08525 or MAHDIM_10125

19. 3-ketoacyl-CoA thiolase, EC 2.3.1.9, 2.3.1.16
   CoA + 3-Oxostearoyl-CoA -> H+ + Acetyl-CoA + Palmitoyl-CoA  (cytosol)
   Genes: MAHDIM_08525 or MAHDIM_10125

Genes: MAHDIM_08525, MAHDIM_10125